iAalg (maureencarey/paradigm): Cofactor and Prosthetic Group Biosynthesis
Organism: an organism or community that the file does not name
37 reactions and 16 genes.
The model file names no subsystems; reactions are grouped by the subsystem or pathway that their identifiers have in BiGG, VMH, KEGG or MetaCyc, so a group may be only a fragment of its pathway.

1. Erythrose 4-phosphate dehydrogenase (E4PD), EC 1.2.1.72
   D-Erythrose 4-phosphate + H2O + NAD+ -> 4-Phospho-D-erythronate + 2 H+ + NADH  (cytoplasm)

2. Glutamyl-tRNA synthetase (GLUTRS), EC 6.1.1.24, 6.1.1.17
   ATP + L-Glutamate + TRNA (Glu) -> AMP + L-Glutamyl-tRNA(Glu) + Diphosphate  (cytoplasm)

3. Molybdopterin synthase sulfurylase (MPTSS)
   ATP + H+ + MoaD Protein with carboxylate -> MoaD Protein with bound AMP + Diphosphate  (cytoplasm)

4. MoaD sulfuration (nadh, assumed) (MOADSUx)
   IscS with bound sulfur + MoaD Protein with bound AMP + NADH -> AMP + IscS sulfur acceptor protein + MoaD Protein with thiocarboxylate + NAD+  (cytoplasm)

5. ISC Cysteine desulfuration (ICYSDS)
   L-Cysteine + IscS sulfur acceptor protein -> L-Alanine + IscS with bound sulfur  (cytoplasm)

6. 8-amino-7-oxononanoate synthase (AOXSr), EC 2.3.1.47
   L-Alanine + H+ + Pimeloyl-CoA -> 8-Amino-7-oxononanoate + CO2 + CoA  (cytoplasm)

7. Alanine transaminase (ALATA_L2)
   L-Alanine + Pyridoxal 5'-phosphate -> Pyridoxamine 5'-phosphate + Pyruvate  (cytoplasm)

8. Pyridoxamine 5'-phosphate oxidase (PYAM5PO), EC 1.4.3.5
   H2O + O2 + Pyridoxamine 5'-phosphate -> Hydrogen peroxide + Ammonium + Pyridoxal 5'-phosphate  (cytoplasm)

9. D-alanine transaminase (ALATA_D2)
   D-Alanine + Pyridoxal 5'-phosphate -> Pyridoxamine 5'-phosphate + Pyruvate  (cytoplasm)

10. 1-deoxy-D-xylulose 5-phosphate synthase (DXPS), EC 2.2.1.7
   Glyceraldehyde 3-phosphate + H+ + Pyruvate -> CO2 + 1-deoxy-D-xylulose 5-phosphate  (cytoplasm)
   Genes: H312_00113

11. Thiazole phosphate synthesis (THZPSN)
   ATP + L-Cysteine + 1-deoxy-D-xylulose 5-phosphate + L-Tyrosine -> 4-Hydroxy-benzyl alcohol + 4-Methyl-5-(2-phosphoethyl)-thiazole + L-Alanine + AMP + CO2 + H2O + H+ + Diphosphate  (cytoplasm)

12. Thiazole phosphate synthesis (THZPSN3)
   ATP + Dehydroglycine + 1-deoxy-D-xylulose 5-phosphate + H+ + IscS with bound sulfur + NADPH -> 4-Methyl-5-(2-phosphoethyl)-thiazole + AMP + CO2 + 2 H2O + IscS sulfur acceptor protein + NADP+ + Diphosphate  (cytoplasm)

13. ISC [2Fe-2S] Synthesis (I2FE2SS)
   FADH2 + 2 Fe2+ + 2 IscS with bound sulfur + IscU scaffold protein -> FAD + 6 H+ + 2 IscS sulfur acceptor protein + IscU with bound [2Fe-2S] cluster  (cytoplasm)

14. ISC [2Fe-2S] Synthesis II (I2FE2SS2)
   FADH2 + 2 Fe2+ + 2 IscS with bound sulfur + IscU with bound [2Fe-2S] cluster -> FAD + 6 H+ + 2 IscS sulfur acceptor protein + IscU with two bound [2Fe-2S] clusters  (cytoplasm)

15. ISC [4Fe-4S] Reduction (I4FE4SR)
   FADH2 + 2 H+ + IscU with two bound [2Fe-2S] clusters -> FAD + IscU with bound [4Fe-4S] cluster  (cytoplasm)

16. ISC [4Fe-4S] Transfer (I4FE4ST)
   4 H+ + IscU with bound [4Fe-4S] cluster -> [4Fe-4S] iron-sulfur cluster + IscU scaffold protein  (cytoplasm)

17. ISC [2Fe-2S] regeneration (I2FE2SR)
   [2Fe-1S] desulfurated iron-sulfur cluster + IscS with bound sulfur + IscU scaffold protein -> 4 H+ + IscS sulfur acceptor protein + IscU with bound [2Fe-2S] cluster  (cytoplasm)

18. ISC [2Fe-2S] Transfer (I2FE2ST)
   4 H+ + IscU with bound [2Fe-2S] cluster -> [2Fe-2S] iron-sulfur cluster + IscU scaffold protein  (cytoplasm)

19. NAD kinase (NADK), EC 2.7.1.23
   ATP + NAD+ -> ADP + H+ + NADP+  (cytoplasm)

20. Pantothenate synthase (PANTS), EC 6.3.2.1
   Beta-Alanine + ATP + (R)-Pantoate -> AMP + H+ + (R)-Pantothenate + Diphosphate  (cytoplasm)

21. Isopentenyl-diphosphate D-isomerase (IPDDI), EC 5.3.3.2
   Isopentenyl diphosphate -> Dimethylallyl diphosphate  (cytoplasm)

22. Dimethylallyltranstransferase (DMATT), EC 2.5.1.1
   Dimethylallyl diphosphate + Isopentenyl diphosphate -> Geranyl diphosphate + Diphosphate  (cytoplasm)
   Genes: H312_00253 or H312_00974

23. Geranyltranstransferase (GRTT), EC 2.5.1.10
   Geranyl diphosphate + Isopentenyl diphosphate -> Farnesyl diphosphate + Diphosphate  (cytoplasm)

24. Undecaprenyl diphosphate synthase (UDCPDPS), EC 2.5.1.31
   Farnesyl diphosphate + 8 Isopentenyl diphosphate -> 8 Diphosphate + Undecaprenyl diphosphate  (cytoplasm)

25. Dihydrofolate reductase (DHFR), EC 1.5.1.3
   7,8-Dihydrofolate + H+ + NADPH -> NADP+ + 5,6,7,8-Tetrahydrofolate  (cytoplasm)

26. Gamma-glutamylcysteine synthetase (GLUCYS), EC 6.3.2.2
   ATP + L-Cysteine + L-Glutamate -> ADP + Gamma-L-Glutamyl-L-cysteine + H+ + Phosphate  (cytoplasm)

27. S-adenosylmethione:2-demthylmenaquinole methyltransferase (menaquinone 8) (AMMQLT8), EC 2.1.1.163
   2-Demethylmenaquinol 8 + S-Adenosyl-L-methionine -> S-Adenosyl-L-homocysteine + H+ + Menaquinol 8  (cytoplasm)

28. Dihydroneopterin triphosphate pyrophosphatase (DNTPPA), EC 3.6.1.67
   2-Amino-4-hydroxy-6-(erythro-1,2,3-trihydroxypropyl)dihydropteridine triphosphate + H2O -> Dihydroneopterin monophosphate + H+ + Diphosphate  (cytoplasm)

29. Dihydroneopterin monophosphate dephosphorylase (DNMPPA), EC 3.6.1.-
   Dihydroneopterin monophosphate + H2O -> Dihydroneopterin + Phosphate  (cytoplasm)

30. Pyridoxine 5'-phosphate oxidase (PDX5POi), EC 1.4.3.5
   O2 + Pyridoxine 5'-phosphate -> Hydrogen peroxide + Pyridoxal 5'-phosphate  (cytoplasm)

31. O-succinylbenzoate-CoA ligase (SUCBZL), EC 6.2.1.26
   ATP + CoA + O-Succinylbenzoate -> AMP + Diphosphate + O-Succinylbenzoyl-CoA  (cytoplasm)

32. Thiamin pyrophosphatase (TDP), EC 3.6.1.-, 3.6.1.15
   H2O + Thiamine diphosphate -> H+ + Phosphate + Thiamin monophosphate  (cytoplasm)
   Genes: H312_00933 or H312_01585 or H312_02570 or H312_03016 or H312_03243

33. Adenosyl cobinamide phosphate guanyltransferase (ACBIPGT), EC 2.7.7.62
   Adenosyl cobinamide phosphate + GTP + H+ -> Adenosine-GDP-cobinamide + Diphosphate  (cytoplasm)
   Genes: H312_00957 or H312_01926 or H312_02600 or H312_02603 or H312_02918

34. Glutathione oxidoreductase (GTHOr), EC 1.8.1.7
   Oxidized glutathione + H+ + NADPH -> 2 Reduced glutathione + NADP+  (cytoplasm)
   Genes: H312_02033 or H312_02055

35. Formaldehyde glutathione ligase (spontaneous) (FALGTHLs), EC 4.4.1.22
   Formaldehyde + Reduced glutathione -> Hydroxymethylglutathione  (cytoplasm)
   Genes: H312_02237

36. NADP phosphatase (NADPPPS), EC 3.1.3.1, 3.1.3.2, 3.1.3.-
   H2O + NADP+ -> NAD+ + Phosphate  (cytoplasm)

37. Ribosylnicotinamide kinase (RNMK), EC 2.7.1.22
   ATP + N Ribosylnicotinamide C11H15N2O5 -> ADP + H+ + NMN  (cytoplasm)